GeneralModelUpdatedV2 (HelikarLab/COMO): Glycosphingolipid metabolism
Organism: Homo sapiens
71 reactions and 54 genes.

1. N-Acylsphingosine Galactosyltransferase, EC 2.4.1.47
   Uridine-5'-Diphosphate-D-Galactose + N-Acylsphingosine → Proton + Uridine Diphosphate + D-Galactosyl-N-Acylsphingosine  (extracellular space)
   Evidence: PMID 423891, 9125199
   Note: IT - fixed proton

2. N-Acylsphingosine Galactosyltransferase, EC 2.4.1.47
   Uridine-5'-Diphosphate-D-Galactose + N-Acylsphingosine → Proton + Uridine Diphosphate + D-Galactosyl-N-Acylsphingosine  (Golgi apparatus)
   Evidence: PMID 423891, 9125199

3. RE2666G
   Uridine-5'-Diphosphate-D-Galactose + D-Galactosyl-N-Acylsphingosine → Proton + Uridine Diphosphate + Digalactosylceramide  (Golgi apparatus)
   Genes: B4GALT6
   Evidence: PMID 7930586

4. N-Acylsphingosine Galactosyltransferase, EC 2.4.1.47
   Uridine-5'-Diphosphate-D-Galactose + N-Acylsphingosine → Proton + Uridine Diphosphate + D-Galactosyl-N-Acylsphingosine  (nucleus)
   Evidence: PMID 423891, 9125199
   Note: IT - fixed proton

5. N-Acylsphingosine Galactosyltransferase, EC 2.4.1.47
   N-Acylsphingosine + Uridine-5'-Diphosphate-D-Galactose → Proton + Uridine Diphosphate + D-Galactosyl-N-Acylsphingosine  (endoplasmic reticulum)
   Genes: UGT8 or B4GALT6
   Evidence: PMID 423891, 9125199
   Note: IT - fixed proton

6. Galactosylceramidase, EC 3.2.1.46
   Water + Psychosine → Sphingosine + D-Galactose  (lysosome)
   Genes: GALC
   Evidence: PMID 8281145

7. Re2675C2, EC 2.7.1.91
   Oxygen + Proton + Nicotinamide Adenine Dinucleotide Phosphate - Reduced + Dihydroceramide → 2 Water + Nicotinamide Adenine Dinucleotide Phosphate + N-Acylsphingosine  (cytosol)
   Evidence: PMID 22041191
   Note: taken from adipocyte model

8. N-Acylsphingosine Galactosyltransferase, EC 2.4.1.47
   Uridine-5'-Diphosphate-D-Galactose + N-Acylsphingosine → Proton + Uridine Diphosphate + D-Galactosyl-N-Acylsphingosine  (cytosol)
   Evidence: PMID 423891, 9125199

9. RE2666
   Uridine-5'-Diphosphate-D-Galactose + D-Galactosyl-N-Acylsphingosine → Proton + Uridine Diphosphate + Digalactosylceramide  (cytosol)
   Evidence: PMID 7930586

10. UDP-Alpha-D-Galactose:Sphingosine 1-Beta-Galactosyltransferase, EC 2.4.1.23
   Uridine-5'-Diphosphate-D-Galactose + Sphingosine ⇌ Proton + Uridine Diphosphate + Psychosine  (cytosol)
   KEGG R01928

11. Galactosylceramidase, EC 3.2.1.46
   Water + D-Galactosyl-N-Acylsphingosine → N-Acylsphingosine + D-Glucose  (lysosome)
   Genes: GALC

12. Alpha-Galactosidase, EC 3.2.1.22
   Water + Trihexosyl Ceramide → Galactosyl Glucosyl Ceramide + D-Galactose  (cytosol)
   Genes: GLA
   KEGG R05961

13. (N-Acetylneuraminyl)-Galactosylglucosylceramide N-Acetylgalactosaminyltransferase, EC 2.4.1.92
   Galactosyl Glucosyl Ceramide + Uridine-5'-Diphosphate-N-Acetyl-D-Galactosamine → Proton + Uridine Diphosphate + Gibberellin A2  (cytosol)
   Genes: B4GALNT1
   KEGG R05938

14. Ganglioside Galactosyltransferase, EC 2.4.1.62
   Uridine-5'-Diphosphate-D-Galactose + Gibberellin A2 → Proton + Uridine Diphosphate + Gibberellin A1  (cytosol)
   Genes: B3GALT4
   KEGG R05956

15. Beta-Galactoside Alpha-2, 3-Sialyltransferase, EC 2.4.99.4
   Cytidine-5'-Monophosphate-N-Acetyl-Beta-Neuraminate + Gibberellin A1 → Proton + Cytidine 5'-Monophosphate + Gm1B  (cytosol)
   Genes: ST3GAL1 or ST3GAL4 or ST3GAL2
   KEGG R05957

16. HMR 0822, EC 2.4.99.-
   Cytidine-5'-Monophosphate-N-Acetyl-Beta-Neuraminate + Gm1B → Proton + Cytidine 5'-Monophosphate + Gd1C  (cytosol)
   Genes: ST8SIA5
   KEGG R05958

17. HMR 0823, EC 2.4.99.-, 2.4.99.7
   Cytidine-5'-Monophosphate-N-Acetyl-Beta-Neuraminate + Gm1B → Proton + Cytidine 5'-Monophosphate + N-Acetylneuraminosyl-D-Galactosyl-N-Acetyl-D-Galactosaminyl-(N-Acetylneuraminosyl)-D-Galactosyl-D-Glucosylceramide Dianion  (cytosol)
   Genes: ST6GALNAC5 or ST6GALNAC4 or ST6GALNAC6 or ST6GALNAC3
   KEGG R05959

18. HMR 0839, EC 2.4.99.-
   Cytidine-5'-Monophosphate-N-Acetyl-Beta-Neuraminate + N-Acetylneuraminosyl-D-Galactosyl-N-Acetyl-D-Galactosaminyl-(N-Acetylneuraminosyl)-D-Galactosyl-D-Glucosylceramide Dianion → Proton + Cytidine 5'-Monophosphate + Gt1A  (cytosol)
   Genes: ST8SIA5
   KEGG R05943

19. Alpha-N-Acetylneuraminate Alpha-2, 8-Sialyltransferase, EC 2.4.99.8
   Cytidine-5'-Monophosphate-N-Acetyl-Beta-Neuraminate + Gt1A → Proton + Cytidine 5'-Monophosphate + Gq1B  (cytosol)
   Genes: ST8SIA1
   KEGG R05995

20. Exo-Alpha-Sialidase, EC 3.2.1.18
   Water + Gq1B → N-Acetylneuraminate + Gt1B  (cytosol)
   Genes: NEU2 or NEU3 or NEU4 or NEU1
   KEGG R05996

21. HMR 0846, EC 2.4.99.-
   Cytidine-5'-Monophosphate-N-Acetyl-Beta-Neuraminate + Gt1B → Proton + Cytidine 5'-Monophosphate + Gq1B  (cytosol)
   Genes: ST8SIA5
   KEGG R05950

22. HMR 0848, EC 2.4.99.-
   Cytidine-5'-Monophosphate-N-Acetyl-Beta-Neuraminate + Gt1B → Proton + Cytidine 5'-Monophosphate + Gq1Balpha  (cytosol)
   Genes: ST6GALNAC6
   KEGG R05951

23. Alpha-N-Acetylneuraminate Alpha-2, 8-Sialyltransferase, EC 2.4.99.8
   Cytidine-5'-Monophosphate-N-Acetyl-Beta-Neuraminate + N-Acetylneuraminosyl-D-Galactosyl-N-Acetyl-D-Galactosaminyl-(N-Acetylneuraminosyl)-D-Galactosyl-D-Glucosylceramide Dianion → Proton + Cytidine 5'-Monophosphate + Gt1B  (cytosol)
   Genes: ST8SIA1
   KEGG R06000

24. Beta-Galactosidase, EC 3.2.1.23
   Water + Gibberellin A1 → D-Galactose + Gibberellin A2  (cytosol)
   Genes: LCT or GLB1L or GLB1
   KEGG R05994

25. Beta-N-Acetylhexosaminidase, EC 3.2.1.52
   Water + Gibberellin A2 → Galactosyl Glucosyl Ceramide + N-Acetyl-D-Galactosamine  (cytosol)
   Genes: HEXB or HEXD or HEXA
   KEGG R06001

26. Lactosylceramide Alpha-2, 3-Sialyltransferase, EC 2.4.99.9
   Galactosyl Glucosyl Ceramide + Cytidine-5'-Monophosphate-N-Acetyl-Beta-Neuraminate → Proton + Cytidine 5'-Monophosphate + Alpha-N-Acetylneuraminosyl-(2->3)-Beta-D-Galactosyl-(1->4)-Beta-D-Glucosylceramide  (cytosol)
   Genes: ST3GAL5
   KEGG R05937

27. Exo-Alpha-Sialidase, EC 3.2.1.18
   Water + Alpha-N-Acetylneuraminosyl-(2->3)-Beta-D-Galactosyl-(1->4)-Beta-D-Glucosylceramide → Galactosyl Glucosyl Ceramide + N-Acetylneuraminate  (cytosol)
   Genes: NEU2 or NEU3 or NEU4 or NEU1
   KEGG R05999

28. Lactosylceramide 1, 3-N-Acetyl-Beta-D-Glucosaminyltransferase, EC 2.4.1.206
   Galactosyl Glucosyl Ceramide + Uridine-5'-Diphosphate-N-Acetyl-Alpha-D-Glucosamine → Proton + Uridine Diphosphate + Lactotriaosylceramide  (cytosol)
   Genes: B3GNT5
   KEGG R05971

29. Glucosaminylgalactosylglucosylceramide Beta-Galactosyltransferase, EC 2.4.1.86
   Uridine-5'-Diphosphate-D-Galactose + Lactotriaosylceramide → Proton + Uridine Diphosphate + D-Glucosylceramide  (cytosol)
   Genes: B3GALT2 or B3GALT1 or B3GALT5
   KEGG R06006

30. Galactoside 2-Alpha-L-Fucosyltransferase, EC 2.4.1.69
   Guanosine-5'-Diphosphate-L-Fucose + D-Glucosylceramide → Proton + Guanosine-5'-Diphosphate + Fuc-alpha1->2Gal-beta1->3GlcNAc-beta1->3Gal-beta1->4Glc-beta1-1'Cer  (cytosol)
   Genes: FUT1 or FUT2
   KEGG R06156

31. HMR 0867, EC 2.4.1.40
   Uridine-5'-Diphosphate-N-Acetyl-D-Galactosamine + Fuc-alpha1->2Gal-beta1->3GlcNAc-beta1->3Gal-beta1->4Glc-beta1-1'Cer → Proton + Uridine Diphosphate + Type Ia Glycolipid  (cytosol)
   Genes: ABO
   KEGG R06167

32. 3-Galactosyl-N-Acetylglucosaminide 4-Alpha-L-Fucosyltransferase, EC 2.4.1.65
   Guanosine-5'-Diphosphate-L-Fucose + Type Ia Glycolipid → Proton + Guanosine-5'-Diphosphate + (Gal)2 (GalNac)1 (Glc)1 (GlcNac)1 (LFuc)2 (Cer)1  (cytosol)
   Genes: FUT5 or FUT6 or FUT3
   KEGG R06162

33. 3-Galactosyl-N-Acetylglucosaminide 4-Alpha-L-Fucosyltransferase, EC 2.4.1.65
   Proton + Guanosine-5'-Diphosphate + (Gal)3 (Glc)1 (GlcNac)1 (LFuc)2 (Cer)1 ⇌ Guanosine-5'-Diphosphate-L-Fucose + Gal-Alpha1->3(Fuc-Alpha1->2)Gal-Beta1->3GlcNac-Beta1->3LacCer  (cytosol)
   Genes: FUT5 or FUT6 or FUT3
   KEGG R06164

34. 4-Galactosyl-N-Acetylglucosaminide 3-Alpha-L-Fucosyltransferase, EC 2.4.1.152, 2.4.1.-
   Guanosine-5'-Diphosphate-L-Fucose + Alpha-N-Acetylneuraminyl-2,3-Beta-D-Galactosyl-1,4-N-Acetyl-Beta-D-Glucosaminyl-1,3-Beta-D-Galactosyl-1,4-D-Glucosylceramide → Proton + Guanosine-5'-Diphosphate + Iv3-A-Neuac,Iii3-A-Fuc-Nlc4Cer  (cytosol)
   Genes: FUT9 or FUT7 or FUT4
   KEGG R06075

35. Galactoside 2-Alpha-L-Fucosyltransferase, EC 2.4.1.69
   Guanosine-5'-Diphosphate-L-Fucose + Lactoisooctaosylceramide ((Gal)4 (Glc)1 (GlcNAc)3 (Cer)1) → Guanosine-5'-Diphosphate + Monofucosyllactoisooctaosylceramide  (cytosol)
   Genes: FUT1 or FUT2
   KEGG R06085

36. Galactoside 2-Alpha-L-Fucosyltransferase, EC 2.4.1.69
   Guanosine-5'-Diphosphate-L-Fucose + Monofucosyllactoisooctaosylceramide → Guanosine-5'-Diphosphate + (Gal)4 (Glc)1 (GlcNAc)3 (LFuc)2 (Cer)1  (cytosol)
   Genes: FUT1 or FUT2
   KEGG R06086

37. 4-Galactosyl-N-Acetylglucosaminide 3-Alpha-L-Fucosyltransferase, EC 2.4.1.152, 2.4.1.65, 2.4.1.-
   Guanosine-5'-Diphosphate-L-Fucose + Nlc6Cer → Proton + Guanosine-5'-Diphosphate + Iii3Fuc-Nlc6Cer  (cytosol)
   Genes: FUT5 or FUT6 or FUT3 or FUT9 or FUT4
   KEGG R06230

38. Fucosylgalactoside 3-Alpha-Galactosyltransferase, EC 2.4.1.37
   Uridine-5'-Diphosphate-D-Galactose + Fuc-alpha1->2Gal-beta1->3GlcNAc-beta1->3Gal-beta1->4Glc-beta1-1'Cer → Proton + Uridine Diphosphate + Gal-Alpha1->3(Fuc-Alpha1->2)Gal-Beta1->3GlcNac-Beta1->3LacCer  (cytosol)
   Genes: ABO
   KEGG R06168

39. HMR 0875, EC 2.4.1.-
   Uridine-5'-Diphosphate-D-Galactose + Lactotriaosylceramide → Proton + Uridine Diphosphate + Paragloboside  (cytosol)
   Genes: B4GALT1 or B4GALT2 or B4GALT4 or B4GALT3
   KEGG R05977

40. Neolactotetraosylceramide Alpha-2, 3-Sialyltransferase, EC 2.4.99.10
   Cytidine-5'-Monophosphate-N-Acetyl-Beta-Neuraminate + Paragloboside → Proton + Cytidine 5'-Monophosphate + Alpha-N-Acetylneuraminyl-2,3-Beta-D-Galactosyl-1,4-N-Acetyl-Beta-D-Glucosaminyl-1,3-Beta-D-Galactosyl-1,4-D-Glucosylceramide  (cytosol)
   Genes: ST3GAL6
   KEGG R06026

41. Alpha-N-Acetylneuraminate Alpha-2, 8-Sialyltransferase, EC 2.4.99.8
   Cytidine-5'-Monophosphate-N-Acetyl-Beta-Neuraminate + Alpha-N-Acetylneuraminyl-2,3-Beta-D-Galactosyl-1,4-N-Acetyl-Beta-D-Glucosaminyl-1,3-Beta-D-Galactosyl-1,4-D-Glucosylceramide → Proton + 3',8'-LD1 + Cytidine 5'-Monophosphate  (cytosol)
   Genes: ST8SIA1
   KEGG R06032

42. N-Acetyllactosaminide Beta-1, 3-N-Acetylglucosaminyltransferase, EC 2.4.1.149, 2.4.1.-
   Uridine-5'-Diphosphate-N-Acetyl-Alpha-D-Glucosamine + Paragloboside → Proton + Uridine Diphosphate + N-Acetyl-D-Glucosaminyl-1,3-Beta-D-Galactosyl-1,4-N-Acetyl-Beta-D-Glucosaminyl-1,3-Beta-D-Galactosyl-1,4-Beta-D-Glucosylceramide  (cytosol)
   Genes: B3GNT2 or B4GAT1 or B3GNT4 or B3GNT3
   KEGG R05975

43. HMR 0890, EC 2.4.1.-
   Uridine-5'-Diphosphate-D-Galactose + N-Acetyl-D-Glucosaminyl-1,3-Beta-D-Galactosyl-1,4-N-Acetyl-Beta-D-Glucosaminyl-1,3-Beta-D-Galactosyl-1,4-Beta-D-Glucosylceramide → Proton + Uridine Diphosphate + Nlc6Cer  (cytosol)
   Genes: B4GALT1 or B4GALT2 or B4GALT4 or B4GALT3
   KEGG R06033

44. HMR 0906, EC 2.4.1.150
   Uridine-5'-Diphosphate-N-Acetyl-Alpha-D-Glucosamine + Nlc6Cer → Proton + Uridine Diphosphate + (Gal)3 (Glc)1 (Glcnac)3 (Cer)1  (cytosol)
   Genes: GCNT2
   KEGG R06189

45. HMR 0907, EC 2.4.1.-
   Uridine-5'-Diphosphate-D-Galactose + (Gal)3 (Glc)1 (Glcnac)3 (Cer)1 → Uridine Diphosphate + Lactoisooctaosylceramide ((Gal)4 (Glc)1 (GlcNAc)3 (Cer)1)  (cytosol)
   KEGG R06021

46. HMR 0910, EC 2.4.99.10
   Cytidine-5'-Monophosphate-N-Acetyl-Beta-Neuraminate + Nlc6Cer → Proton + Vi3Neuac-Nlc6Cer + Cytidine 5'-Monophosphate  (cytosol)
   Genes: ST3GAL6
   KEGG R06037

47. (N-Acetylneuraminyl)-Galactosylglucosylceramide N-Acetylgalactosaminyltransferase, EC 2.4.1.92
   Uridine-5'-Diphosphate-N-Acetyl-D-Galactosamine + Alpha-N-Acetylneuraminosyl-(2->3)-Beta-D-Galactosyl-(1->4)-Beta-D-Glucosylceramide → Proton + Uridine Diphosphate + N-Acetyl-Beta-D-Galactosaminyl-(1->4)-[Alpha-N-Acetylneuraminosyl-(2->3)]-Beta-D-Galactosyl-Beta-D-Glucosyl-(1<->1)-Ceramide Anion  (cytosol)
   Genes: B4GALNT1
   KEGG R05939

48. Beta-N-Acetylhexosaminidase, EC 3.2.1.52
   Water + N-Acetyl-Beta-D-Galactosaminyl-(1->4)-[Alpha-N-Acetylneuraminosyl-(2->3)]-Beta-D-Galactosyl-Beta-D-Glucosyl-(1<->1)-Ceramide Anion → N-Acetyl-D-Galactosamine + Alpha-N-Acetylneuraminosyl-(2->3)-Beta-D-Galactosyl-(1->4)-Beta-D-Glucosylceramide  (cytosol)
   Genes: HEXB or HEXD or HEXA
   KEGG R06004

49. Alpha-N-Acetylneuraminate Alpha-2, 8-Sialyltransferase, EC 2.4.99.8
   Cytidine-5'-Monophosphate-N-Acetyl-Beta-Neuraminate + Alpha-N-Acetylneuraminosyl-(2->3)-Beta-D-Galactosyl-(1->4)-Beta-D-Glucosylceramide → Proton + Cytidine 5'-Monophosphate + Gd3  (cytosol)
   Genes: ST8SIA1
   KEGG R05940

50. (N-Acetylneuraminyl)-Galactosylglucosylceramide N-Acetylgalactosaminyltransferase, EC 2.4.1.92
   Gd3 + Uridine-5'-Diphosphate-N-Acetyl-D-Galactosamine → Proton + Uridine Diphosphate + GalNac-Beta1->4(Neuac-Alpha2->8Neuac2->3)Gal-Beta1->4Glc-Beta1->1'Cer  (cytosol)
   Genes: B4GALNT1
   KEGG R05946

51. Ganglioside Galactosyltransferase, EC 2.4.1.62
   Uridine-5'-Diphosphate-D-Galactose + GalNac-Beta1->4(Neuac-Alpha2->8Neuac2->3)Gal-Beta1->4Glc-Beta1->1'Cer → Proton + Uridine Diphosphate + Gd1B  (cytosol)
   Genes: B3GALT4
   KEGG R05948

52. Beta-Galactoside Alpha-2, 3-Sialyltransferase, EC 2.4.99.4
   Cytidine-5'-Monophosphate-N-Acetyl-Beta-Neuraminate + Gd1B → Proton + Cytidine 5'-Monophosphate + Gt1B  (cytosol)
   Genes: ST3GAL1 or ST3GAL4 or ST3GAL2
   KEGG R05949

53. Alpha-N-Acetylneuraminate Alpha-2, 8-Sialyltransferase, EC 2.4.99.8, 2.4.99.-
   Cytidine-5'-Monophosphate-N-Acetyl-Beta-Neuraminate + Gd3 → Proton + Cytidine 5'-Monophosphate + Gt3  (cytosol)
   Genes: ST8SIA5 or ST8SIA1
   KEGG R05947

54. Ganglioside Galactosyltransferase, EC 2.4.1.62
   Uridine-5'-Diphosphate-D-Galactose + N-Acetyl-Beta-D-Galactosaminyl-(1->4)-[Alpha-N-Acetylneuraminosyl-(2->3)]-Beta-D-Galactosyl-Beta-D-Glucosyl-(1<->1)-Ceramide Anion → Proton + Uridine Diphosphate + Ganglioside Gm1  (cytosol)
   Genes: B3GALT4
   KEGG R05941

55. Beta-Galactosidase, EC 3.2.1.23
   Water + Ganglioside Gm1 → D-Galactose + N-Acetyl-Beta-D-Galactosaminyl-(1->4)-[Alpha-N-Acetylneuraminosyl-(2->3)]-Beta-D-Galactosyl-Beta-D-Glucosyl-(1<->1)-Ceramide Anion  (cytosol)
   Genes: LCT or GLB1L or GLB1
   KEGG R06010

56. Alpha-N-Acetylneuraminate Alpha-2, 8-Sialyltransferase, EC 2.4.99.8
   Cytidine-5'-Monophosphate-N-Acetyl-Beta-Neuraminate + N-Acetyl-Beta-D-Galactosaminyl-(1->4)-[Alpha-N-Acetylneuraminosyl-(2->3)]-Beta-D-Galactosyl-Beta-D-Glucosyl-(1<->1)-Ceramide Anion → Proton + Cytidine 5'-Monophosphate + GalNac-Beta1->4(Neuac-Alpha2->8Neuac2->3)Gal-Beta1->4Glc-Beta1->1'Cer  (cytosol)
   Genes: ST8SIA1
   KEGG R06009

57. Beta-Galactoside Alpha-2, 3-Sialyltransferase, EC 2.4.99.4
   Cytidine-5'-Monophosphate-N-Acetyl-Beta-Neuraminate + Ganglioside Gm1 → Proton + Cytidine 5'-Monophosphate + N-Acetylneuraminosyl-D-Galactosyl-N-Acetyl-D-Galactosaminyl-(N-Acetylneuraminosyl)-D-Galactosyl-D-Glucosylceramide Dianion  (cytosol)
   Genes: ST3GAL1 or ST3GAL4 or ST3GAL2
   KEGG R05942

58. Alpha-N-Acetylneuraminate Alpha-2, 8-Sialyltransferase, EC 2.4.99.8
   Cytidine-5'-Monophosphate-N-Acetyl-Beta-Neuraminate + Ganglioside Gm1 → Proton + Cytidine 5'-Monophosphate + Gd1B  (cytosol)
   Genes: ST8SIA1
   KEGG R06005

59. Lactosylceramide Alpha-2, 3-Sialyltransferase, EC 2.4.99.9
   Cytidine-5'-Monophosphate-N-Acetyl-Beta-Neuraminate + Gibberellin A2 → Proton + Cytidine 5'-Monophosphate + N-Acetyl-Beta-D-Galactosaminyl-(1->4)-[Alpha-N-Acetylneuraminosyl-(2->3)]-Beta-D-Galactosyl-Beta-D-Glucosyl-(1<->1)-Ceramide Anion  (cytosol)
   Genes: ST6GALNAC2 or ST3GAL5
   KEGG R06007

60. Lactosylceramide Alpha-2, 3-Sialyltransferase, EC 2.4.99.9
   Cytidine-5'-Monophosphate-N-Acetyl-Beta-Neuraminate + Gibberellin A1 → Proton + Cytidine 5'-Monophosphate + Ganglioside Gm1  (cytosol)
   Genes: ST3GAL5
   KEGG R06003

61. Globotriaosylceramide 3-Beta-N-Acetylgalactosaminyltransferase, EC 2.4.1.79
   Trihexosyl Ceramide + Uridine-5'-Diphosphate-N-Acetyl-D-Galactosamine → Proton + Uridine Diphosphate + Globoside  (cytosol)
   Genes: B3GALNT1
   KEGG R05962

62. Beta-N-Acetylhexosaminidase, EC 3.2.1.52
   Water + Globoside → Trihexosyl Ceramide + N-Acetyl-D-Galactosamine  (cytosol)
   Genes: HEXB or HEXD or HEXA
   KEGG R05963

63. HMR 0809, EC 2.4.1.-
   Uridine-5'-Diphosphate-D-Galactose + Globoside → Proton + Uridine Diphosphate + Galactosylgloboside  (cytosol)
   KEGG R05964

64. Beta-Galactoside Alpha-2, 3-Sialyltransferase, EC 2.4.99.4
   Cytidine-5'-Monophosphate-N-Acetyl-Beta-Neuraminate + Galactosylgloboside → Cytidine 5'-Monophosphate + Monosialylgalactosylgloboside  (cytosol)
   Genes: ST3GAL1 or ST3GAL4 or ST3GAL2
   KEGG R05967

65. Alpha-N-Acetylneuraminate Alpha-2, 8-Sialyltransferase, EC 2.4.99.8
   Uridine-5'-Diphosphate-N-Acetyl-D-Galactosamine + Monosialylgalactosylgloboside → Uridine Diphosphate + V3(Neuac)2-Gb5Cer ((Gal)3 (GalNAc)1 (Glc)1 (Neu5Ac)2 (Cer)1)  (cytosol)
   Genes: ST8SIA1

66. Globoside Alpha-N-Acetylgalactosaminyltransferase, EC 2.4.1.88
   Globoside + Uridine-5'-Diphosphate-N-Acetyl-D-Galactosamine → Proton + Uridine Diphosphate + N-Acetyl-D-galactosaminyl-N-Acetyl-D-galactosaminyl-1,3-D-galactosyl-1,4-D-galactosyl-1,4-D-glucosylceramide  (cytosol)
   Genes: GBGT1
   KEGG R05965

67. Alpha-N-Acetylgalactosaminidase, EC 3.2.1.49
   Water + N-Acetyl-D-galactosaminyl-N-Acetyl-D-galactosaminyl-1,3-D-galactosyl-1,4-D-galactosyl-1,4-D-glucosylceramide → N-Acetyl-D-Galactosamine + Globoside  (cytosol)
   Genes: NAGA
   KEGG R05966

68. Globotriaosylceramide 3-Beta-N-Acetylgalactosaminyltransferase, EC 2.4.1.79
   Uridine-5'-Diphosphate-N-Acetyl-D-Galactosamine + Trihexosyl Ceramide → Proton + Globoside + Uridine Diphosphate  (lysosome)
   Genes: B3GALNT1
   KEGG R05962

69. Beta-N-Acetylhexosaminidase, EC 3.2.1.52
   Water + Globoside → N-Acetyl-D-Galactosamine + Trihexosyl Ceramide  (lysosome)
   Genes: HEXB or HEXD or HEXA

70. HMR 0835, EC 2.4.1.92
   N-Acetyl-Beta-D-Galactosaminyl-(1->4)-[Alpha-N-Acetylneuraminosyl-(2->3)]-Beta-D-Galactosyl-Beta-D-Glucosyl-(1<->1)-Ceramide Anion + Gm2A → Gm2A:Gm2-Ganglioside  (lysosome)
   Genes: GM2A

71. Beta-N-Acetylhexosaminidase, EC 3.2.1.52
   Water + Gm2A:Gm2-Ganglioside → N-Acetyl-D-Galactosamine + Alpha-N-Acetylneuraminosyl-(2->3)-Beta-D-Galactosyl-(1->4)-Beta-D-Glucosylceramide + Gm2A  (lysosome)
   Genes: HEXB or HEXD or HEXA

Genes: B4GALT6, UGT8, GALC, GLA, B3GALNT1, HEXB, HEXD, HEXA, GBGT1, NAGA, ST3GAL1, ST3GAL4, ST3GAL2, ST8SIA1, B4GALNT1, B3GALT4, LCT, GLB1L, GLB1, ST3GAL5, ST8SIA5, ST6GALNAC5, ST6GALNAC4, ST6GALNAC6, ST6GALNAC3, NEU2, NEU3, NEU4, NEU1, GM2A, ST6GALNAC2, B3GNT5, B3GALT2, B3GALT1, B3GALT5, FUT1, FUT2, ABO, FUT5, FUT6, FUT3, B4GALT1, B4GALT2, B4GALT4, B4GALT3, ST3GAL6, FUT9, FUT7, FUT4, B3GNT2, B4GAT1, B3GNT4, B3GNT3, GCNT2